One subsystem of ecModel (SysBioChalmers/EnzymeConstrained_humanModels), a genome-scale metabolic model of Homo sapiens: 20 reactions and 47 genes.
The model file names no subsystems; reactions are grouped by the subsystem or pathway that their identifiers have in BiGG, VMH, KEGG or MetaCyc, so a group may be only a fragment of its pathway.

1. (arm)
   histidine → pmet_HMR_4428  (cytosol)
   Genes: DDC or HDC

2. (No1)
   histamine [cytosol] + SAM [cytosol] + 5.00801e-05 prot_P50135 [extracellular] → N-methylhistamine [cytosol] + SAH [cytosol]
   Genes: HNMT

3. (arm)
   H2O + N-methylhistamine + O2 → pmet_HMR_4430  (cytosol)
   Genes: AOC1 or MAOB or AOC3 or AOC2 or MAOA

4. (arm)
   H2O + methylimidazole-acetaldehyde + NAD+ → pmet_HMR_4431  (cytosol)
   Genes: ALDH3B1 or ALDH3A1 or ALDH3B2 or ALDH1A3

5. (No1)
   histidine [cytosol] + 1.08932e-06 prot_P42357 [extracellular] → NH3 [cytosol] + urocanate [cytosol]
   Genes: HAL

6. (No1)
   H2O [cytosol] + urocanate [cytosol] + 6.95024e-05 prot_Q96N76 [extracellular] → 4-imidazolone-5-propanoate [cytosol]
   Genes: UROC1

7. (No1)
   4-imidazolone-5-propanoate [cytosol] + H2O [cytosol] + 6.17284e-07 prot_Q96NU7 [extracellular] → N-formimino-L-glutamate [cytosol]
   Genes: AMDHD1

8. (reversible) (No1)
   N-formimino-L-glutamate [cytosol] + THF [cytosol] + 0.0143926 prot_O95954 [extracellular] → 5-formiminotetrahydrofolate [cytosol] + glutamate [cytosol]
   Genes: FTCD

9. (No1)
   5-formiminotetrahydrofolate [cytosol] + glutamate [cytosol] + 0.0143926 prot_O95954 [extracellular] → N-formimino-L-glutamate [cytosol] + THF [cytosol]
   Genes: FTCD

10. (reversible) (arm)
   glutamate + glycine + S-[2-carboxy-1-(1H-imidazol-4-yl)ethyl]-L-cysteine → pmet_HMR_5336_REV  (cytosol)
   Genes: SIRT2 or SIRT6 or ACER3 or SIRT1 or SIRT5 or OARD1 or ACY3 or MACROD1 or NAAA or SIRT3 or NTAQ1 or NTAN1 or MACROD2 or SIRT7

11. (arm)
   GSH + urocanate → pmet_HMR_5337  (cytosol)
   Genes: COX10 or ARID4B or DHDDS or UBIAD1 or TYW2

12. (arm)
   2 H+ + H2O + S-[2-carboxy-1-(1H-imidazol-4-yl)ethyl]glutathione → pmet_HMR_5336  (cytosol)
   Genes: SIRT2 or SIRT6 or ACER3 or SIRT1 or SIRT5 or OARD1 or ACY3 or MACROD1 or NAAA or SIRT3 or NTAQ1 or NTAN1 or MACROD2 or SIRT7

13. (arm)
   acetyl-CoA + S-[2-carboxy-1-(1H-imidazol-4-yl)ethyl]-L-cysteine → pmet_HMR_5338  (cytosol)
   Genes: ELOVL5 or ELOVL1 or ELOVL4 or ELOVL3 or ELOVL7 or ELOVL6 or ELOVL2

14. (arm)
   H2O + N-acetyl-S-[2-carboxy-1-(1H-imidazol-4-yl)ethyl]-L-cysteine → pmet_HMR_5339  (cytosol)
   Genes: SIRT2 or SIRT6 or ACER3 or SIRT1 or SIRT5 or OARD1 or ACY3 or MACROD1 or NAAA or SIRT3 or NTAQ1 or NTAN1 or MACROD2 or SIRT7

15. (arm)
   H+ + H2O + S-[2-carboxy-1-(1H-imidazol-4-yl)ethyl]-L-cysteine → pmet_HMR_5340  (cytosol)
   Genes: SIRT2 or SIRT6 or ACER3 or SIRT1 or SIRT5 or OARD1 or ACY3 or MACROD1 or NAAA or SIRT3 or NTAQ1 or NTAN1 or MACROD2 or SIRT7

16. (arm)
   H2O + histamine + O2 → pmet_HMR_8783  (cytosol)
   Genes: AOC1 or AOC3 or AOC2

17. (arm)
   H2O + imidazole-4-acetaldehyde + NAD+ → pmet_HMR_8784  (cytosol)
   Genes: ALDH3A2 or ALDH2 or ALDH1B1 or ALDH9A1 or ALDH7A1

18. (arm)
   H2O + imidazole-4-acetaldehyde + NAD+ → pmet_HMR_8786  (mitochondria)
   Genes: ALDH2 or ALDH1B1 or ALDH7A1

19. (reversible) (arm)
   S-[2-carboxy-1-(1H-imidazol-4-yl)ethyl]glutathione → pmet_HMR_5337_REV  (cytosol)
   Genes: COX10 or ARID4B or DHDDS or UBIAD1 or TYW2

20. (reversible) (arm)
   acetate + S-[2-carboxy-1-(1H-imidazol-4-yl)ethyl]-L-cysteine → pmet_HMR_5339_REV  (cytosol)
   Genes: SIRT2 or SIRT6 or ACER3 or SIRT1 or SIRT5 or OARD1 or ACY3 or MACROD1 or NAAA or SIRT3 or NTAQ1 or NTAN1 or MACROD2 or SIRT7

Subsystem: Histidine metabolism